Selenocompound metabolism - Synechococcus sp. CBW1002
KEGG pathway synz00450
Organism: Synechococcus sp. CBW1002 (Prokaryotes > Bacteria > Cyanobacteriota > Synechococcus)
The steps and any description are KEGG's general ones. This genome's genes are matched to them by orthology.
Only part of this genome's gene assignments is listed here.
Class: Metabolism > Metabolism of other amino acids

## Reactions
* L-Selenocysteine => L-Alanine + Hydrogen selenide. L-Selenocysteine + Reduced acceptor <=> Hydrogen selenide + L-Alanine + Acceptor (R03599, EC 4.4.1.16). Catalysed by cysteine desulfurase / selenocysteine lyase: sufS (H8F24_09145).
* Selenate => Adenylyl selenate. ATP + Selenate <=> Diphosphate + Adenylyl selenate (R04929, EC 2.7.7.4). Catalysed by sulfate adenylyltransferase: sat (H8F24_07950).
* Selenohomocysteine => L-Selenomethionine. Selenohomocysteine + 5-Methyltetrahydropteroyltri-L-glutamate <=> L-Selenomethionine + Tetrahydropteroyltri-L-glutamate (R09365, EC 2.1.1.13). Catalysed by 5-methyltetrahydrofolate--homocysteine methyltransferase: metH (H8F24_16230).
